One subsystem of 1798542.0 (lanl/friendlyNets), a genome-scale metabolic model of Candidatus Kerfeldbacteria bacterium RIFCSPHIGHO2_12_FULL_48_17: 5 reactions and 4 genes.
The model file names no subsystems; reactions are grouped by the subsystem or pathway that their identifiers have in BiGG, VMH, KEGG or MetaCyc, so a group may be only a fragment of its pathway.

1. dTTP:alpha-D-glucose-1-phosphate thymidylyltransferase, EC 2.7.7.24
   Glucose-1-phosphate + TTP => PPi + dTDPglucose  (cytosol)
   Genes: OGY85272.1

2. dTDPglucose 4,6-hydro-lyase, EC 4.2.1.46
   dTDPglucose => dTDP-4-oxo-6-deoxy-D-glucose + H2O  (cytosol)
   Genes: OGY83749.1 or OGY83785.1

3. dTDP-4-dehydro-6-deoxy-D-glucose 3,5-epimerase, EC 5.1.3.13
   dTDP-4-oxo-6-deoxy-D-glucose => dTDP-4-oxo-L-rhamnose  (cytosol)

4. dTDP-6-deoxy-L-mannose:NADP+ 4-oxidoreductase, EC 1.1.1.133
   NADPH + H+ + dTDP-4-oxo-L-rhamnose => NADP + dTDP-rhamnose  (cytosol)

5. ATP:D-glucose 6-phosphotransferase, EC 2.7.1.1, 2.7.1.2
   ATP + D-Glucose => D-glucose-6-phosphate + ADP + H+  (cytosol)
   Genes: OGY82649.1

Subsystem: Streptomycin biosynthesis